One subsystem of AGORA2 Acinetobacter baumannii Naval 82, a genome-scale metabolic model of Acinetobacter baumannii Naval 82, version 2.01: 6 reactions and 3 genes.

reaction | equation | compartment | EC | gene rule | PMID
Chloramphenicol Microbiota nitroreduction | Chloramphenicol + H+ + NADPH <-> H2O + NADP+ + Nitrosochloramphenicol | cytosol | - | 903921.3.1462.peg or 903921.3.186.peg or 903921.3.481.peg | -
Cytochrome Cbb3 oxidase (Ubiquinol), periplasmatic | 4 H+ [cytosol] + 0.5 O2 [cytosol] + Ubiquinol-8 [cytosol] -> H2O [cytosol] + 4 H+ [periplasm] + Ubiquinone-8 [cytosol] | several | - | - | -
Clonazepam Microbiota nitroreduction | Clonazepam + 3 H+ + 3 NADPH <-> 7-Aminoclonazepam + 2 H2O + 3 NADP+ | cytosol | - | 903921.3.1462.peg or 903921.3.186.peg or 903921.3.481.peg | -
H+/K+ Gastric/Non-Gastric P-ATPase And ABC ATPase, periplasmatic | ATP [cytosol] + H2O [cytosol] + potassium [periplasm] -> ADP [cytosol] + H+ [periplasm] + potassium [cytosol] + phosphate [cytosol] | several | 3.6.3.10, 3.6.3.12 | - | -
Nitrazepam Microbiota nitroreduction | 3 H+ + 3 NADPH + Nitrazepam, Benzalin, Neozepam <-> 7-Amino Nitrozepam + 2 H2O + 3 NADP+ | cytosol | - | 903921.3.1462.peg or 903921.3.186.peg or 903921.3.481.peg | -
NAD(P) transhydrogenase, periplasmatic | 2 H+ [periplasm] + NADH [cytosol] + NADP+ [cytosol] -> 2 H+ [cytosol] + NAD+ [cytosol] + NADPH [cytosol] | several | 1.6.1.1 | - | -

Subsystem: Drug metabolism